Murein Biosynthesis in an organism or community that the file does not name
Subsystem of SRR9205961.asm1 (Gibbons-Lab/2021_microbiome_course_data), a genome-scale metabolic model of an organism or community that the file does not name. It holds 9 reactions and 5 genes.
The model file names no subsystems; reactions are grouped by the subsystem or pathway that their identifiers have in BiGG, VMH, KEGG or MetaCyc, so a group may be only a fragment of its pathway.

1. Murein D,D-carboxypeptidase (murein5p4p) (periplasm), EC 3.4.16.4
   H2O + Two linked disacharide pentapeptide and tetrapeptide murein units (uncrosslinked, middle of chain) -> D-Alanine + Two linked disacharide tetrapeptide murein units (uncrosslinked, middle of chain)  (periplasm)

2. Murein polymerizing transglycosylase
   2 Undecaprenyl-diphospho-N-acetylmuramoyl-(N-acetylglucosamine)-L-ala-D-glu-meso-2,6-diaminopimeloyl-D-ala-D-ala [cytosol] -> 2 H+ [cytosol] + Two linked disacharide pentapeptide murein units (uncrosslinked, middle of chain) [periplasm] + 2 Undecaprenyl diphosphate [cytosol]
   Genes: k141_18_22 or k141_1_215 or k141_62_414 or (k141_18_22 and k141_1_215) or (k141_1_215 and k141_62_414)

3. Murein crosslinking transpeptidase 1A:(A2pm->D-ala) (periplasm)
   Two linked disacharide pentapeptide murein units (uncrosslinked, middle of chain) -> D-Alanine + Two disacharide linked murein units, pentapeptide crosslinked tetrapeptide (A2pm->D-ala) (middle of chain)  (periplasm)
   Genes: k141_1_216 or k141_42_81 or k141_62_414 or (k141_42_81 and k141_62_414)

4. Murein L,D-carboxypeptidase (murein5px4p) (periplasm), EC 3.4.17.13
   H2O + Two disacharide linked murein units, pentapeptide crosslinked tetrapeptide (A2pm->D-ala) (middle of chain) -> D-Alanyl-D-alanine + Two disacharide linked murein units, tripeptide crosslinked tetrapeptide (A2pm->D-ala) (middle of chain)  (periplasm)

5. Murein crosslinking transpeptidase 1B:(A2pm->A2pm) (periplasm)
   Two linked disacharide pentapeptide murein units (uncrosslinked, middle of chain) -> D-Alanyl-D-alanine + Two disacharide linked murein units, pentapeptide corsslinked tripeptide (A2pm->A2pm) (middle of chain)  (periplasm)
   Genes: k141_1_216 or k141_42_81 or k141_62_414

6. Murein L,D-carboxypeptidase (murein5px3p) (periplasm), EC 3.4.17.13
   H2O + Two disacharide linked murein units, pentapeptide corsslinked tripeptide (A2pm->A2pm) (middle of chain) -> D-Alanyl-D-alanine + Two disacharide linked murein units, tripeptide crosslinked tripeptide (A2pm->A2pm) (middle of chain)  (periplasm)

7. Murein polymerizing transglycosylase 2 (three linked units)
   Two linked disacharide pentapeptide murein units (uncrosslinked, middle of chain) [periplasm] + Undecaprenyl-diphospho-N-acetylmuramoyl-(N-acetylglucosamine)-L-ala-D-glu-meso-2,6-diaminopimeloyl-D-ala-D-ala [cytosol] -> H+ [cytosol] + Three linked disacharide pentapeptide murein units (uncrosslinked, middle of chain) [periplasm] + Undecaprenyl diphosphate [cytosol]
   Genes: k141_18_22 or k141_1_215 or k141_62_414 or (k141_18_22 and k141_1_215) or (k141_1_215 and k141_62_414)

8. Murein crosslinking transpeptidase 1A:(A2pm->D-ala) (periplasm)
   Three linked disacharide pentapeptide murein units (uncrosslinked, middle of chain) -> 2 D-Alanine + Three disacharide linked murein units (pentapeptide crosslinked tetrapeptide (A2pm->D-ala) tetrapeptide corsslinked tetrapeptide (A2pm->D-ala)) (middle of chain)  (periplasm)
   Genes: k141_1_216 or k141_42_81 or k141_62_414 or (k141_42_81 and k141_62_414)

9. Murein D,D-carboxypeptidase (murein5px4px4p) (periplasm), EC 3.4.16.4
   H2O + Three disacharide linked murein units (pentapeptide crosslinked tetrapeptide (A2pm->D-ala) tetrapeptide corsslinked tetrapeptide (A2pm->D-ala)) (middle of chain) -> D-Alanine + Three disacharide linked murein units (tetrapeptide crosslinked tetrapeptide (A2pm->D-ala) & tetrapeptide corsslinked tetrapeptide (A2pm->D-ala)) (middle of chain)  (periplasm)